352_03182016 (cdanielmachado/kefir_paper): Glutamate metabolism
Organism: an organism or community that the file does not name
3 reactions and 4 genes.
The model file names no subsystems; reactions are grouped by the subsystem or pathway that their identifiers have in BiGG, VMH, KEGG or MetaCyc, so a group may be only a fragment of its pathway.

1. Glutamine synthetase, EC 6.3.1.2
   ATP + L-Glutamate + Ammonium => ADP + L-Glutamine + H+ + Phosphate  (cytosol)
   Genes: PROKKA_02391

2. Glutamate synthase (NADPH), EC 1.4.1.13
   2-Oxoglutarate + L-Glutamine + H+ + NADPH => 2 L-Glutamate + NADP+  (cytosol)
   Genes: PROKKA_00340 and PROKKA_00341

3. Glutamate Decarboxylase, EC 4.1.1.15
   L-Glutamate + H+ => 4-Aminobutanoate + CO2  (cytosol)
   Genes: PROKKA_00336

Genes: PROKKA_02391, PROKKA_00336, PROKKA_00340, PROKKA_00341